Pseudomonas_aeruginosa_BLD16_1_SEED_model (liaochen1988/Source_code_for_Pseudomonas_Metabolomics_Paper): Nitrogen metabolism
Organism: Pseudomonas aeruginosa
5 reactions and 5 genes.
The model file names no subsystems; reactions are grouped by the subsystem or pathway that their identifiers have in BiGG, VMH, KEGG or MetaCyc, so a group may be only a fragment of its pathway.

1. nitrous oxide NAD oxidoreductase (rxn01806_c0), EC 1.7.1.14
   NADH + H+ + 2 NO <-> H2O + NAD + Nitrous oxide  (cytosol_0)
   Genes: fig|287.6642.peg.594 or fig|287.6642.peg.595

2. ammonium-hydroxide:NADP+ oxidoreductase (rxn00568_c0), EC 1.6.6.-, 1.7.1.15, 1.7.1.4
   3 NADH + 5 H+ + Nitrite -> 2 H2O + 3 NAD + NH3  (cytosol_0)
   Genes: fig|287.6642.peg.3946 and fig|287.6642.peg.3947 and unknown gene

3. Nitrite reductase NADPH (rxn00569_c0), EC 1.7.1.4
   3 NADPH + 5 H+ + Nitrite -> 2 H2O + 3 NADP + NH3  (cytosol_0)
   Genes: fig|287.6642.peg.3946 or fig|287.6642.peg.3947

4. Cyanate C-N-lyase (rxn02529_c0), EC 4.2.1.104
   H+ + H2CO3 + Cyanate <-> CO2 + Carbamate  (cytosol_0)
   Genes: fig|287.6642.peg.3558

5. carbamate hydro-lyase (rxn05064_c0), EC 3.5.1.110, 4.2.1.104
   2 H+ + Carbamate <-> CO2 + NH3  (cytosol_0)
   Genes: fig|287.6642.peg.3558